EMBL GEMs Mycobacterium smegmatis str MC2 155: Fatty Acid Metabolism
Organism: Mycobacterium smegmatis str MC2 155
11 reactions and 8 genes.
The model file names no subsystems; reactions are grouped by the subsystem or pathway that their identifiers have in BiGG, VMH, KEGG or MetaCyc, so a group may be only a fragment of its pathway.

- H+ + NADPH + O2 + Palmitoyl-CoA (n-C16:0CoA) -> 2 H2O + Hexadecenoyl-CoA (n-C16:1CoA) + NADP+ in the cytosol. Palmitoyl CoA desaturase  n C160CoA   n C161CoA (EC 1.14.19.1), encoded by YP_886252.1.
- H+ + NADPH + O2 + Stearoyl-CoA (n-C18:0CoA) -> 2 H2O + NADP+ + Octadecenoyl-CoA (n-C18:1CoA) in the cytosol. Stearoyl CoA desaturase  n C180CoA   n C181CoA (EC 1.14.19.1), encoded by YP_889494.1 or YP_890001.1.
- ATP + 7 CoA + 6 FAD + 6 H2O + 6 NAD+ + Tetradecanoate (n-C14:0) -> 7 Acetyl-CoA + AMP + 6 FADH2 + 6 H+ + 6 NADH + Diphosphate in the cytosol. Fatty acid oxidation (tetradecanoate), encoded by YP_885315.1 and YP_889175.1 and YP_889953.1 and YP_889954.1.
- ATP + 9 CoA + 7 FAD + 8 H2O + 8 NAD+ + Octadecenoate (n-C18:1) -> 9 Acetyl-CoA + AMP + 7 FADH2 + 8 H+ + 8 NADH + Diphosphate in the cytosol. FAO10, encoded by YP_885315.1 and YP_889175.1 and YP_889953.1 and YP_889954.1.
- ATP + 8 CoA + 6 FAD + 7 H2O + Hexadecenoate (n-C16:1) + 7 NAD+ -> 8 Acetyl-CoA + AMP + 6 FADH2 + 7 H+ + 7 NADH + Diphosphate in the cytosol. FAO11, encoded by YP_885315.1 and YP_889175.1 and YP_889953.1 and YP_889954.1.
- ATP + 8 CoA + 7 FAD + 7 H2O + Hexadecanoate (n-C16:0) + 7 NAD+ -> 8 Acetyl-CoA + AMP + 7 FADH2 + 7 H+ + 7 NADH + Diphosphate in the cytosol. Fatty acid oxidation (n-C16:0), encoded by YP_885315.1 and YP_889175.1 and YP_889953.1 and YP_889954.1.
- ATP + 9 CoA + 8 FAD + 8 H2O + 8 NAD+ + Octadecanoate (n-C18:0) -> 9 Acetyl-CoA + AMP + 8 FADH2 + 8 H+ + 8 NADH + Diphosphate in the cytosol. Fatty acid oxidation (octadecanoate), encoded by YP_885315.1 and YP_889175.1 and YP_889953.1 and YP_889954.1.
- Decanoate (n-C10:0) + 3 H+ + Malonyl-CoA + 2 NADPH -> CO2 + CoA + Dodecanoate (n-C12:0) + H2O + 2 NADP+ in the cytosol. Fatty acid synthase  n C120 (EC 2.3.1.85), no gene assigned.
- 3 H+ + Malonyl-CoA + 2 NADPH + Octadecanoate (n-C18:0) -> CO2 + CoA + H2O + 2 NADP+ + Arachidic acid in the cytosol. FAS200, no gene assigned.
- H+ + Malonyl-CoA -> Acetyl-CoA + CO2 in the cytosol. Malonyl-CoA Decarboxylase cytoplasmic (EC 4.1.1.9), encoded by YP_886486.1.
- H2O + Phosphatidyl 1D myo inositol -> 1,2-Diacyl-sn-glycerol (dihexadecanoyl, n-C16:0) + H+ + 1D-myo-Inositol 1-phosphate in the cytosol. PLCD, no gene assigned.

Genes: YP_886252.1, YP_889494.1, YP_890001.1, YP_885315.1, YP_889175.1, YP_889953.1, YP_889954.1, YP_886486.1